Organism: Homo sapiens
Category: Metabolic

Summary:
A triglyceride (TG, triacylglycerol, TAG, or triacylglyceride) is an ester derived from glycerol and three fatty acids. Triglycerides are the main constituents of body fat in humans and other animals, as well as vegetable fat. They are also present in the blood to enable the bidirectional transference of adipose fat and blood glucose from the liver, and are a major component of human skin oils. (Wikipedia) De novo biosynthesis of triglycerides is also known as the phosphatidic acid pathway, and it is mainly associated with the liver and adipose tissue. All membrane-localized enzymes are coloured dark green in the image. First, dihydroxyacetone phosphate (or glycerone phosphate) from glycolysis is used by the cytosolic enzyme glycerol-3-phosphate dehydrogenase [NAD(+)] to synthesize sn-glycerol 3-phosphate. Second, the mitochondrial outer membrane enzyme glycerol-3-phosphate acyltransferase esterifies an acyl-group to the sn-1 position of sn-glycerol 3-phosphate to form 1-acyl-sn-glycerol 3-phosphate (lysophosphatidic acid or LPA). The next three steps are localized to the endoplasmic reticulum membrane. The enzyme 1-acyl-sn-glycerol-3-phosphate acyltransferase converts LPA into phosphatidic acid (1,2-diacyl-sn-glycerol 3-phosphate) by esterifying an acyl-group to the sn-2 position of the glycerol backbone. Next, magnesium-dependent phosphatidate phosphatase catalyzes the conversion of phosphatidic acid into diacylglycerol. Last, the enzyme diacylglycerol O-acyltransferase synthesizes triacylglycerol from diacylglycerol and a fatty acyl-CoA.

Reactions:
1. NADH + Dihydroxyacetone phosphate + Hydrogen Ion => NAD + Glycerol 3-phosphate; catalyst: Glycerol-3-phosphate dehydrogenase [NAD(+)], cytoplasmic (GPD1)
2. Myristoleoyl-CoA + Glycerol 3-phosphate => Coenzyme A + LPA(14:1(9Z)/0:0); catalyst: Glycerol-3-phosphate acyltransferase 1, mitochondrial (GPAM)
3. LPA(14:1(9Z)/0:0) + Stearidonoyl-CoA => Coenzyme A + PA(14:1(9Z)/18:4(6Z,9Z,12Z,15Z)); catalyst: 1-acyl-sn-glycerol-3-phosphate acyltransferase alpha (AGPAT1)
4. Water + PA(14:1(9Z)/18:4(6Z,9Z,12Z,15Z)) => DG(14:1(9Z)/18:4(6Z,9Z,12Z,15Z)/0:0) + Phosphate; catalyst: Phosphatidate phosphatase LPIN1 (LPIN1)
5. Docosahexaenoyl-CoA + DG(14:1(9Z)/18:4(6Z,9Z,12Z,15Z)/0:0) => Coenzyme A + TG(14:1(9Z)/18:4(6Z,9Z,12Z,15Z)/22:6(4Z,7Z,10Z,13Z,16Z,19Z)); catalyst: Diacylglycerol O-acyltransferase 1 (DGAT1)

Linked pathways:
Glycolysis via Dihydroxyacetone phosphate

Proteins:
Glycerol-3-phosphate acyltransferase 1, mitochondrial (GPAM, Q9HCL2); Glycerol-3-phosphate dehydrogenase [NAD(+)], cytoplasmic (GPD1, P21695); 1-acyl-sn-glycerol-3-phosphate acyltransferase alpha (AGPAT1, Q99943); Diacylglycerol O-acyltransferase 1 (DGAT1, O75907); Phosphatidate phosphatase LPIN1 (LPIN1, Q14693)

Metabolites:
Coenzyme A; DG(14:1(9Z)/18:4(6Z,9Z,12Z,15Z)/0:0); Dihydroxyacetone phosphate; Docosahexaenoyl-CoA; Glycerol 3-phosphate; Hydrogen Ion; LPA(14:1(9Z)/0:0); Myristoleoyl-CoA; NAD; NADH; PA(14:1(9Z)/18:4(6Z,9Z,12Z,15Z)); Phosphate; Stearidonoyl-CoA; TG(14:1(9Z)/18:4(6Z,9Z,12Z,15Z)/22:6(4Z,7Z,10Z,13Z,16Z,19Z)); Water

References:
PMID 18238778, PMID 21873652, PMID 16214399, PMID 8944226, PMID 24549054, PMID 7772607, PMID 14702039, PMID 17974005

Pathway: De Novo Triacylglycerol Biosynthesis TG(14:1(9Z)/18:4(6Z,9Z,12Z,15Z)/22:6(4Z,7Z,10Z,13Z,16Z,19Z)) (SMP0021099, PW021974)